One subsystem of Path2Models BMID000000140211, a genome-scale metabolic model of Pelagibacter sp. (strain IMCC9063): 14 reactions and 17 genes.
The model assigns no subsystems; reactions are grouped by the KEGG pathway of their KEGG reaction, so a group may be only a fragment of its pathway. Arrows are two-way because the pipeline did not curate directions.

- D-fructofuranose 1,6-bisphosphate(4-) <=> D-glyceraldehyde 3-phosphate + glycerone phosphate in the intracellular. D-fructose-1,6-bisphosphate D-glyceraldehyde-3-phosphate-lyase (glycerone-phosphate-forming) (EC 4.1.2.13), encoded by SAR11G3_01433 or MetaCyc_GHAA_1468_MONOMER.
- sedoheptulose 7-phosphate(2-) + D-glyceraldehyde 3-phosphate <=> D-xylulose 5-phosphate(2-) + D-ribose 5-phosphate in the intracellular. Sedoheptulose-7-phosphate:D-glyceraldehyde-3-phosphate glycolaldehyde transferase (EC 2.2.1.1), encoded by SAR11G3_01430 or MetaCyc_GHAA_1465_MONOMER.
- H(+) + AMP + 5-phosphoribosyl diphosphate <=> ATP + D-ribose 5-phosphate in the intracellular. ATP:D-ribose-5-phosphate diphosphotransferase (EC 2.7.6.1), encoded by SAR11G3_00720 or MetaCyc_GHAA_735_MONOMER.
- D-ribulose 5-phosphate(2-) <=> D-ribose 5-phosphate in the intracellular. D-ribose-5-phosphate aldose-ketose-isomerase (EC 5.3.1.20, 5.3.1.6), encoded by SAR11G3_01159 or MetaCyc_GHAA_1186_MONOMER.
- alpha-D-ribose 1-phosphate(2-) <=> D-ribose 5-phosphate in the intracellular. D-Ribose 1,5-phosphomutase (EC 5.4.2.2, 5.4.2.7), encoded by SAR11G3_01287.
- D-xylulose 5-phosphate(2-) <=> D-ribulose 5-phosphate(2-) in the intracellular. D-Ribulose-5-phosphate 3-epimerase (EC 5.1.3.1), encoded by SAR11G3_00383 or MetaCyc_GHAA_391_MONOMER.
- D-xylulose 5-phosphate(2-) + D-erythrose 4-phosphate(2-) <=> D-glyceraldehyde 3-phosphate + beta-D-fructofuranose 6-phosphate(2-) in the intracellular. D-Fructose 6-phosphate:D-glyceraldehyde-3-phosphate glycolaldehyde transferase (EC 2.2.1.1), encoded by SAR11G3_01430 or MetaCyc_GHAA_1465_MONOMER.
- D-erythrose 4-phosphate(2-) + beta-D-fructofuranose 6-phosphate(2-) <=> sedoheptulose 7-phosphate(2-) + D-glyceraldehyde 3-phosphate in the intracellular. sedoheptulose-7-phosphate:D-glyceraldehyde-3-phosphate glyceronetransferase (EC 2.2.1.2), encoded by SAR11G3_00483 or MetaCyc_GHAA_492_MONOMER.
- H2O + D-fructofuranose 1,6-bisphosphate(4-) <=> beta-D-fructofuranose 6-phosphate(2-) + phosphate in the intracellular. D-Fructose-1,6-bisphosphate 1-phosphohydrolase (EC 3.1.3.11), encoded by SAR11G3_01122 or MetaCyc_GHAA_1146_MONOMER.
- beta-D-fructofuranose 6-phosphate(2-) <=> alpha-D-glucose 6-phosphate(2-) in the intracellular. alpha-D-Glucose 6-phosphate ketol-isomerase (EC 5.3.1.9), encoded by SAR11G3_00650 or MetaCyc_GHAA_664_MONOMER.
- alpha-D-glucose 6-phosphate(2-) <=> beta-D-glucose 6-phosphate(2-) in the intracellular. alpha-D-Glucose 6-phosphate ketol-isomerase (EC 5.1.3.15, 5.3.1.9), encoded by SAR11G3_00650.
- H(+) + D-fructofuranose 1,6-bisphosphate(4-) + ADP <=> ATP + beta-D-fructofuranose 6-phosphate(2-) in the intracellular. ATP:D-fructose-6-phosphate 1-phosphotransferase (EC 2.7.1.11), encoded by SAR11G3_01122.
- H(+) + AMP + D-fructofuranose 1,6-bisphosphate(4-) <=> ADP + beta-D-fructofuranose 6-phosphate(2-) in the intracellular. ADP:D-fructose-6-phosphate 1-phosphotransferase (EC 2.7.1.146), encoded by SAR11G3_01122.
- H2O + D-glucono-1,5-lactone <=> H(+) + D-gluconate in the intracellular. D-Glucono-1,5-lactone lactonohydrolase (EC 3.1.1.17), no gene assigned.

Genes: SAR11G3_01433, MetaCyc_GHAA_1468_MONOMER, SAR11G3_01122, MetaCyc_GHAA_1146_MONOMER, SAR11G3_00650, MetaCyc_GHAA_664_MONOMER, SAR11G3_00720, MetaCyc_GHAA_735_MONOMER, SAR11G3_01430, MetaCyc_GHAA_1465_MONOMER, SAR11G3_01159, MetaCyc_GHAA_1186_MONOMER, SAR11G3_00383, MetaCyc_GHAA_391_MONOMER, SAR11G3_00483, MetaCyc_GHAA_492_MONOMER, SAR11G3_01287

Subsystem: Pentose phosphate pathway